Plant polysaccharide degradation in Streptococcus mutans 3SN1
Subsystem of AGORA2 Streptococcus mutans 3SN1, a genome-scale metabolic model of Streptococcus mutans 3SN1, version 2.01. It holds 11 reactions and 5 genes.

- Apigenin 7-O-beta-D-glucoside + UDP-apiose <=> Apigenin 7-O-[beta-D-apiosyl-(1->2)-beta-D-glucoside] + H+ + UDP in the cytosol. UDP-apiose:apigenin 7-O-beta-D-glucoside 2-O-beta-D-apiofuranosyltransferase, encoded by SMU26_RS00100.
- Digalacturonate + H2O <=> 2 D-Galacturonate in the cytosol. Digalacturonate hydrolase, encoded by SMU26_RS02355.
- 29 H2O + Chicory inulin => 29 D-Fructose + D-glucose in the cytosol. Inulin degradation by beta-2->1-fructanase, no gene assigned.
- 2 H2O + Kestose (2 fru, 1 glc inulin-type fructo-oligosaccharide) => 2 D-Fructose + D-glucose in the extracellular space. Beta-2-1 fructan degradation, extracellular (EC 3.2.1.65), no gene assigned.
- 4 H2O + Kestopentaose (4 fru, 1 glc inulin-type fructo-oligosaccharide) => 4 D-Fructose + D-glucose in the extracellular space. Beta-2-1 fructan degradation, extracellular (EC 3.2.1.65), no gene assigned.
- 3 H2O + Kestotetraose (3 fru, 1 glc inulin-type fructo-oligosaccharide) => 3 D-Fructose + D-glucose in the extracellular space. Beta-2-1 fructan degradation, extracellular (EC 3.2.1.65), no gene assigned.
- H2O + Stachyose <=> D-Galactose + Raffinose in the cytosol. a-galactosidase (stachyose) (EC 3.2.1.22), encoded by WP_002265092.1 or SMU26_RS02385. MetaNetX MNXR35877.
- H2O + Raffinose => D-Galactose + Sucrose in the cytosol. Raffinose galactohydrolase (EC 3.2.1.22), encoded by SMU26_RS02385 or WP_002265092.1. MetaNetX MNXR32322.
- H2O + Sucrose => D-Fructose + D-glucose in the cytosol. sucrose hydrolyzing enzyme (EC 3.2.1.26), no gene assigned. MetaNetX MNXR93687.
- H2O + Raffinose => D-Fructose + Melibiose in the cytosol. raffinose hydrolyzing enzyme (EC 3.2.1.26), encoded by SMU26_RS06120. MetaNetX MNXR84097.
- H2O + Melibiose => D-Galactose + D-glucose in the cytosol. a-galactosidase (melibiose) (EC 3.2.1.22), encoded by WP_002265092.1 or SMU26_RS02385. MetaNetX MNXR93706.